Cationic antimicrobial peptide (CAMP) resistance - Cupriavidus sp. DF5525
KEGG pathway cupd01503
Organism: Cupriavidus sp. DF5525 (Prokaryotes > Bacteria > Betaproteobacteria > Cupriavidus)
Projected from a reference pathway through KEGG orthologs, so not all of it need apply to this organism.
Only part of this genome's gene assignments is listed here.
Class: Human Diseases > Drug resistance: antimicrobial

Cationic antimicrobial peptides (CAMPs) play an important role in host defense against microbial infection and are key components of the innate immune response. These are found among all classes of life ranging from prokaryotes to humans. In addition to the natural peptides, thousands of synthetic variants have been produced. CAMPs weaken the integrity of the bacterial inner and outer membranes and subsequently kill bacterial cells. On the other hand, bacteria have developed a number of mechanisms against CAMPs. These resistance mechanisms include decreased affinity to CAMPs by substitution of anionic cell surface constituents with cationic molecules; biosynthesis and crosslinking of cell envelope components; external trapping mechanisms that bind or neutralize the CAMPs by direct secretion of proteins, or the release of CAMPs binding molecules from the host cell surface; membrane efflux pumps; and production of peptidases.

Interactions and regulation (reference wiring, genes placed by orthology)
* lpxA activates KDO2-lipid A.

Genes
* lpxA (ABNX08_011290): UDP-N-acetylglucosamine acyltransferase [K00677; EC 2.3.1.129]
